NAD metabolism in Helicobacter pylori Hp M5
Subsystem of AGORA2 Helicobacter pylori Hp M5, a genome-scale metabolic model of Helicobacter pylori Hp M5, version 2.01. It holds 15 reactions and 12 genes.
Reactions are grouped by the subsystem they have in other AGORA2 strains.

1. L-aspartate oxidase (ASPO5), EC 1.4.3.16
   L-aspartate + Fumarate => proton + Iminoaspartate + Succinate  (cytoplasm)

2. quinolinate synthase (QULNS), EC 4.1.99.-
   Dihydroxyacetone phosphate + Iminoaspartate => 2 Water + hydrogenphosphate + quinolinate(2-)  (cytoplasm)
   Genes: 992121.3.1586.peg
   MetaNetX MNXR84092

3. Nicotinate-Nucleotide Diphosphorylase (Carboxylating) (NNDPR), EC 2.4.2.19
   2 proton + 5-Phospho-alpha-D-ribose 1-diphosphate + quinolinate(2-) => Carbon dioxide + Nicotinate D-ribonucleotide + Diphosphate  (cytoplasm)
   Genes: 992121.3.1585.peg
   Rhea 12736; KEGG R03348; MetaNetX MNXR101980

4. Nicotinate-Nucleotide Adenylyltransferase (NNATr), EC 2.7.7.1, 2.7.7.18
   ATP + proton + Nicotinate D-ribonucleotide => Deamino-NAD+ + Diphosphate  (cytoplasm)
   Genes: 992121.3.1549.peg
   Rhea 22863; KEGG R03005; MetaNetX MNXR101978

5. NAD synthase (nh3) (NADS1), EC 6.3.1.5, 6.3.5.1
   ATP + Deamino-NAD+ + Ammonium => AMP + proton + Nicotinamide adenine dinucleotide + Diphosphate  (cytoplasm)
   Genes: 992121.3.556.peg
   Rhea 21191; KEGG R00189; MetaNetX MNXR101897

6. Deamino-NAD+ Nucleotidohydrolase (r0584), EC 3.6.1.9
   Deamino-NAD+ + Water <=> AMP + 2 proton + Nicotinate D-ribonucleotide  (cytoplasm)
   Genes: WP_000708897.1

7. Nicotinate-nucleotide dimethylbenzimidazole phosphoribosyltransferase (NNDMBRT), EC 2.4.2.21
   5,6-Dimethylbenzimidazole + Nicotinate D-ribonucleotide => N1-(5-Phospho-alpha-D-ribosyl)-5,6-dimethylbenzimidazole + proton + Nicotinate  (cytoplasm)
   MetaNetX MNXR3837

8. NAPRTase (NAPRT), EC 2.4.2.11
   proton + Nicotinate + 5-Phospho-alpha-D-ribose 1-diphosphate => Nicotinate D-ribonucleotide + Diphosphate  (cytoplasm)
   Genes: WP_000559397.1
   MetaNetX MNXR101910

9. nucleotide phosphatase (NP1_r), EC 2.4.2.1
   proton + Nicotinate + alpha-D-Ribose 1-phosphate <=> Nicotinate D-ribonucleoside + hydrogenphosphate  (cytoplasm)
   Genes: AYS29_RS06650 or WP_000725468.1 or WP_000187718.1
   MetaNetX MNXR3856

10. NAD diphosphatase (NADDP), EC 3.6.1.22, 3.6.1.9
   Water + Nicotinamide adenine dinucleotide => AMP + 2 proton + NMN  (cytoplasm)
   Genes: WP_000708897.1

11. nicotinamide-nucleotide adenylyltransferase (NMNAT), EC 2.7.7.1, 2.7.7.18
   ATP + proton + NMN => Nicotinamide adenine dinucleotide + Diphosphate  (cytoplasm)
   Genes: AYS29_RS07480
   Rhea 21363; KEGG R00137; MetaNetX MNXR95841

12. NMN phosphatase (NMNPH), EC 3.1.3.2
   ADP + proton + NMN => ATP + N-Ribosylnicotinamide  (cytoplasm)
   Genes: AYS29_RS02795
   MetaNetX MNXR4644

13. Purine-Nucleoside Phosphorylase (PNP), EC 2.4.2.-, 2.4.2.1
   hydrogenphosphate + N-Ribosylnicotinamide <=> proton + Nicotinamide + alpha-D-Ribose 1-phosphate  (cytoplasm)
   Genes: AYS29_RS06650 or WP_000725468.1 or WP_000187718.1
   KEGG R02294; MetaNetX MNXR103048

14. NAD Kinase (NADK), EC 2.7.1.23
   ATP + Nicotinamide adenine dinucleotide => ADP + proton + Nicotinamide adenine dinucleotide phosphate  (cytoplasm)
   Genes: AYS29_RS00715
   Rhea 18632; KEGG R00104; MetaNetX MNXR101882

15. NAD kinase (dTTP) (NADK2), EC 2.7.1.23
   dTTP + Nicotinamide adenine dinucleotide => dTDP + proton + Nicotinamide adenine dinucleotide phosphate  (cytoplasm)
   Genes: AYS29_RS00715
   MetaNetX MNXR94325